Inorganic Ion Transport and Metabolism in Klebsiella pneumoniae subsp. pneumoniae MGH 78578
Subsystem of iYL1228 (lolmomarchal/BMI_206_project), a genome-scale metabolic model of Klebsiella pneumoniae subsp. pneumoniae MGH 78578. It holds 64 reactions and 63 genes.

- Silver [cytoplasm] + H+ [extracellular] → Silver [extracellular] + H+ [cytoplasm]. silver transport out via proton antiport, encoded by KPN_04738 and KPN_04736 and KPN_04737 and KPN_04739.
- Calcium [cytoplasm] + H+ [periplasm] → Calcium [periplasm] + H+ [cytoplasm]. calcium (Ca+2) transport out via proton antiport (periplasm), encoded by KPN_02229.
- Calcium [cytoplasm] + Sodium [periplasm] ⇌ Calcium [periplasm] + Sodium [cytoplasm]. calcium / sodium antiporter (1:1), encoded by KPN_03606.
- 2 Chloride [periplasm] + H+ [cytoplasm] → 2 Chloride [cytoplasm] + H+ [periplasm]. chloride transport out via proton antiport (2:1) (periplasm), encoded by KPN_00170 or KPN_01576.
- ATP [cytoplasm] + Cu+ [cytoplasm] + H2O [cytoplasm] → ADP [cytoplasm] + Cu+ [periplasm] + H+ [cytoplasm] + Phosphate [cytoplasm]. Copper (Cu +1) ABC transporter (periplasm), encoded by KPN_00464.
- 4 Cu+ + 4 H+ + O2 → 4 Cu2+ + 2 H2O in the periplasm. Cuprous Oxidase (Cu+1), encoded by KPN_00131.
- Cu2+ [periplasm] → Cu2+ [cytoplasm]. copper transport in via permease (no H+), encoded by KPN_03453.
- ATP [cytoplasm] + Cu2+ [cytoplasm] + H2O [cytoplasm] → ADP [cytoplasm] + Cu2+ [periplasm] + H+ [cytoplasm] + Phosphate [cytoplasm]. Copper (Cu+2) ABC transporter (periplasm), encoded by KPN_03835.
- Reduced FMN + Isethionic acid + O2 → FMN + Glycolaldehyde + H+ + H2O + Sulfite in the cytoplasm. FMNH2-dependent monooxygenase, encoded by KPN_00971.
- Reduced FMN + Methanesulfonate + O2 → Formaldehyde + FMN + H+ + H2O + Sulfite in the cytoplasm. FMNH2-dependent monooxygenase (methanesulfonate), encoded by KPN_00971.
- Ethanesulfonate + Reduced FMN + O2 → Acetaldehyde + FMN + H+ + H2O + Sulfite in the cytoplasm. FMNH2-dependent monooxygenase (ethanesulfonate), encoded by KPN_00971.
- Butanesulfonate + Reduced FMN + O2 → Butanal + FMN + H+ + H2O + Sulfite in the cytoplasm. FMNH2-dependent monooxygenase (butanesulfonate), encoded by KPN_00971.
- Reduced FMN + O2 + Sulfoacetate → FMN + Glyoxylate + H+ + H2O + Sulfite in the cytoplasm. FMNH2-dependent monooxygenase (sulfoacetate), encoded by KPN_00971.
- ATP [cytoplasm] + Ferric 2,3-dihydroxybenzoylserine [periplasm] + H2O [cytoplasm] → ADP [cytoplasm] + Ferric 2,3-dihydroxybenzoylserine [cytoplasm] + H+ [cytoplasm] + Phosphate [cytoplasm]. ferric 2,3-dihydroxybenzoylserine transport via ABC system (periplasm), encoded by KPN_00606 and KPN_00607 and KPN_00608 and KPN_00610.
- ATP [cytoplasm] + Fe(III)hydroxamate [periplasm] + H2O [cytoplasm] → ADP [cytoplasm] + Fe(III)hydroxamate [cytoplasm] + H+ [cytoplasm] + Phosphate [cytoplasm]. ferric-dicitrate transport via ABC system (periplasm), encoded by KPN_00166 and KPN_00167 and KPN_00168.
- ATP [cytoplasm] + Ferrichrome [periplasm] + H2O [cytoplasm] → ADP [cytoplasm] + Ferrichrome [cytoplasm] + H+ [cytoplasm] + Phosphate [cytoplasm]. ferrichrome transport via ABC system (periplasm), encoded by KPN_00166 and KPN_00167 and KPN_00168.
- 2 Ferrichrome + Reduced riboflavin → 2 Fe2+ + 2 Ferrichrome minus Fe(III) + 2 H+ + Riboflavin in the cytoplasm. Ferrichrome reductase, no gene assigned.
- Fe2+ [cytoplasm] + H+ [periplasm] → Fe2+ [periplasm] + H+ [cytoplasm]. iron (Fe+2) transport out via proton antiport (periplasm), encoded by KPN_04222.
- ATP [cytoplasm] + Fe2+ [periplasm] + H2O [cytoplasm] → ADP [cytoplasm] + Fe2+ [cytoplasm] + H+ [cytoplasm] + Phosphate [cytoplasm]. iron (II) transport via ABC system (periplasm), encoded by KPN_03779.
- Fe2+ [periplasm] + H+ [periplasm] → Fe2+ [cytoplasm] + H+ [cytoplasm]. iron (II) transport in via proton symport (periplasm), encoded by KPN_02743.
- Fe2+ [periplasm] → Fe2+ [cytoplasm]. iron (+2) transport in via permease (no H+), encoded by KPN_03453.
- 4 Fe2+ + 4 H+ + O2 → 4 Fe3+ + 2 H2O in the periplasm. ferroxidase, encoded by KPN_00131.
- ATP [cytoplasm] + Fe-enterobactin [periplasm] + H2O [cytoplasm] → ADP [cytoplasm] + Fe-enterobactin [cytoplasm] + H+ [cytoplasm] + Phosphate [cytoplasm]. Fe-enterobactin transport via ABC system (periplasm), encoded by KPN_00606 and KPN_00607 and KPN_00610 and KPN_00608.
- Fe-enterobactin + 3 H2O → 3 2,3-dihydroxybenzoylserine + Fe3+ + 3 H+ in the cytoplasm. Enterochelin Esterase (Fe containing), encoded by KPN_00603.
- 2 Fe-enterobactin + Reduced riboflavin → 2 Enterochelin + 2 Fe2+ + 2 H+ + Riboflavin in the cytoplasm. Fe-enterobactin reduction (Fe(III)-unloading), no gene assigned.
- Enterochelin + 3 H2O → 3 2,3-dihydroxybenzoylserine + 3 H+ in the cytoplasm. Enterochelin Esterase, encoded by KPN_00603.
- ATP [cytoplasm] + Ferroxamine [periplasm] + H2O [cytoplasm] → ADP [cytoplasm] + Ferroxamine [cytoplasm] + H+ [cytoplasm] + Phosphate [cytoplasm]. ferroxamine transport via ABC system (periplasm), encoded by KPN_00166 and KPN_00167 and KPN_00168.
- ATP [cytoplasm] + H2O [cytoplasm] + Hg2+ [cytoplasm] → ADP [cytoplasm] + H+ [cytoplasm] + Hg2+ [periplasm] + Phosphate [cytoplasm]. Mercury (Hg+2) ABC transporter (periplasm), encoded by KPN_03835.
- H+ [periplasm] + Hg2+ [cytoplasm] → H+ [cytoplasm] + Hg2+ [periplasm]. mercury (Hg+2) transport out via proton antiport (periplasm), encoded by KPN_04222.
- 2 H+ [cytoplasm] + Magnesium [periplasm] ⇌ 2 H+ [periplasm] + Magnesium [cytoplasm]. magnesium (Mg+2) transport in/out via proton antiport (periplasm), no gene assigned.
- Magnesium [periplasm] → Magnesium [cytoplasm]. magnesium (+2) transport in via diffusion, encoded by KPN_04313.
- ATP [cytoplasm] + H2O [cytoplasm] + Magnesium [periplasm] → ADP [cytoplasm] + H+ [cytoplasm] + Magnesium [cytoplasm] + Phosphate [cytoplasm]. Magnesium (Mg+2) ABC transporter (ubtake, periplasm), encoded by KPN_04654.
- ATP [cytoplasm] + H2O [cytoplasm] + Molybdate [periplasm] → ADP [cytoplasm] + H+ [cytoplasm] + Molybdate [cytoplasm] + Phosphate [cytoplasm]. molybdate transport via ABC system (periplasm), encoded by (KPN_02770 and KPN_02771 and KPN_02773 and KPN_02772) or (KPN_02770 and KPN_02771 and KPN_04008 and KPN_02772) or (KPN_00778 and KPN_00779 and KPN_00777).
- 3 H+ [periplasm] + 2 Sodium [cytoplasm] → 3 H+ [cytoplasm] + 2 Sodium [periplasm]. sodium proton antiporter (H:NA is 1.5) (periplasm), encoded by KPN_02312.
- 2 H+ [periplasm] + Sodium [cytoplasm] → 2 H+ [cytoplasm] + Sodium [periplasm]. sodium proton antiporter (H:NA is 2) (periplasm), encoded by KPN_00016.
- H+ [periplasm] + Sodium [cytoplasm] → H+ [cytoplasm] + Sodium [periplasm]. sodium transport out via proton antiport (cytoplasm to periplasm), encoded by KPN_00874 or KPN_02229.
- Ammonium [periplasm] ⇌ Ammonium [cytoplasm]. ammonia reversible transport (periplasm), encoded by KPN_00414.
- H+ [periplasm] + Phosphate [periplasm] ⇌ H+ [cytoplasm] + Phosphate [cytoplasm]. phosphate reversible transport via symport (periplasm), encoded by KPN_03858.
- ATP [cytoplasm] + H2O [cytoplasm] + Phosphate [periplasm] → ADP [cytoplasm] + H+ [cytoplasm] + 2 Phosphate [cytoplasm]. phosphate transport via ABC system (uptake, periplasm), encoded by KPN_04131 and KPN_04130 and KPN_04133 and KPN_04132.
- Sulfur dioxide [periplasm] ⇌ Sulfur dioxide [cytoplasm]. SO2 transport via diffusion (periplasm), encoded by KPN_SPONT.
- ATP [cytoplasm] + H2O [cytoplasm] + Sulfate [periplasm] → ADP [cytoplasm] + H+ [cytoplasm] + Phosphate [cytoplasm] + Sulfate [cytoplasm]. sulfate transport via ABC system (periplasm), encoded by (KPN_00778 and KPN_00779 and KPN_00777) or (KPN_02770 and KPN_02771 and KPN_04008 and KPN_02772) or (KPN_02770 and KPN_02771 and KPN_02773 and KPN_02772).
- ATP [cytoplasm] + H2O [cytoplasm] + Thiosulfate [periplasm] → ADP [cytoplasm] + H+ [cytoplasm] + Phosphate [cytoplasm] + Thiosulfate [cytoplasm]. thiosulfate transport via ABC system (periplasm), encoded by (KPN_02770 and KPN_02771 and KPN_02773 and KPN_02772) or (KPN_02770 and KPN_02771 and KPN_04008 and KPN_02772).
- ATP [cytoplasm] + H2O [cytoplasm] + Tungstate [periplasm] → ADP [cytoplasm] + H+ [cytoplasm] + Phosphate [cytoplasm] + Tungstate [cytoplasm]. tungstate transport via ABC system (periplasm), encoded by KPN_00778 and KPN_00779 and KPN_00777.
- ATP [cytoplasm] + Cadmium [cytoplasm] + H2O [cytoplasm] → ADP [cytoplasm] + Cadmium [periplasm] + H+ [cytoplasm] + Phosphate [cytoplasm]. Cadmium (Cd+2) ABC transporter (periplasm), encoded by KPN_03835.
- Cadmium [periplasm] → Cadmium [cytoplasm]. cadmium (+2) transport in via permease (no H+), encoded by KPN_03453.
- Cadmium [cytoplasm] + H+ [periplasm] → Cadmium [periplasm] + H+ [cytoplasm]. cadmium (Cd+2) transport out via proton antiport (periplasm), encoded by KPN_00756 or KPN_04222.
- ATP [cytoplasm] + Co2+ [cytoplasm] + H2O [cytoplasm] → ADP [cytoplasm] + Co2+ [periplasm] + H+ [cytoplasm] + Phosphate [cytoplasm]. Cobalt (Co+2) ABC transporter (periplasm), encoded by KPN_03835.
- Co2+ [periplasm] → Co2+ [cytoplasm]. cobalt transport in via permease (no H+), encoded by KPN_03453 or KPN_04313.
- Co2+ [cytoplasm] + H+ [periplasm] → Co2+ [periplasm] + H+ [cytoplasm]. cobalt (Co+2) transport out via proton antiport (periplasm), encoded by KPN_04222 or KPN_00756.
- ATP [cytoplasm] + H2O [cytoplasm] + Potassium [periplasm] → ADP [cytoplasm] + H+ [cytoplasm] + Potassium [cytoplasm] + Phosphate [cytoplasm]. Potassium ABC transporter (periplasm), encoded by KPN_00715 and KPN_00716 and KPN_00717.
- H+ [periplasm] + Potassium [cytoplasm] → H+ [cytoplasm] + Potassium [periplasm]. potassium transport out via proton antiport (periplasm), encoded by KPN_02229 or KPN_00044 or KPN_03736 or KPN_00874.
- H+ [periplasm] + Potassium [periplasm] → H+ [cytoplasm] + Potassium [cytoplasm]. potassium transport in via proton symport (periplasm), encoded by (KPN_03690 and KPN_01288) or (KPN_04343 and KPN_01288 and KPN_03690) or KPN_04152.
- H+ [periplasm] + Mn2+ [cytoplasm] → H+ [cytoplasm] + Mn2+ [periplasm]. manganese (Mn+2) transport out via proton antiport (periplasm), encoded by KPN_04222 or KPN_00756.
- Mn2+ [periplasm] → Mn2+ [cytoplasm]. manganese transport in via permease (no H+), encoded by KPN_03453.
- ATP [cytoplasm] + H2O [cytoplasm] + Nickel [cytoplasm] → ADP [cytoplasm] + H+ [cytoplasm] + Nickel [periplasm] + Phosphate [cytoplasm]. Nickle (Ni+2) ABC transporter (periplasm), encoded by KPN_03835.
- Nickel [periplasm] → Nickel [cytoplasm]. nickel (+2) transport in via permease (no H+), encoded by KPN_04313.
- H+ [periplasm] + Nickel [cytoplasm] → H+ [cytoplasm] + Nickel [periplasm]. nickle (Ni+2) transport out via proton antiport (periplasm), encoded by KPN_00756 or KPN_04222.
- ATP [cytoplasm] + H2O [cytoplasm] + Nickel [periplasm] → ADP [cytoplasm] + H+ [cytoplasm] + Nickel [cytoplasm] + Phosphate [cytoplasm]. nickel transport via ABC system (uptake, periplasm), encoded by KPN_04654 or (KPN_03851 and KPN_03853 and KPN_03850 and KPN_03852 and KPN_03854).
- H+ [periplasm] + Nitrite [periplasm] ⇌ H+ [cytoplasm] + Nitrite [cytoplasm]. nitrite transport in via proton symport, reversible (periplasm), encoded by KPN_02215.
- Nitrite [cytoplasm] + Nitrate [periplasm] → Nitrite [periplasm] + Nitrate [cytoplasm]. nitrate transport in via nitrite antiport (periplasm), encoded by KPN_02215.
- ATP [cytoplasm] + H2O [cytoplasm] + Zinc [cytoplasm] → ADP [cytoplasm] + H+ [cytoplasm] + Phosphate [cytoplasm] + Zinc [periplasm]. Zinc (Zn+2) ABC transporter (periplasm), encoded by KPN_03835.
- Zinc [periplasm] → Zinc [cytoplasm]. zinc transport in via permease (no H+), encoded by KPN_03453.
- H+ [periplasm] + Zinc [cytoplasm] → H+ [cytoplasm] + Zinc [periplasm]. zinc (Zn+2) transport out via proton antiport (periplasm), encoded by KPN_00756 or KPN_04222.
- ATP [cytoplasm] + H2O [cytoplasm] + Zinc [periplasm] → ADP [cytoplasm] + H+ [cytoplasm] + Phosphate [cytoplasm] + Zinc [cytoplasm]. zinc (Zn+2) transport via ABC system (periplasm), encoded by KPN_02374 and KPN_02373 and KPN_02372.